Amino sugar and nucleotide sugar metabolism in an organism or community that the file does not name
Subsystem of S27_minglc_871_04-11-2021 (andreas-wagner-uzh/community-assembly-2022), a genome-scale metabolic model of an organism or community that the file does not name. It holds 5 reactions.
The model file names no subsystems; reactions are grouped by the subsystem or pathway that their identifiers have in BiGG, VMH, KEGG or MetaCyc, so a group may be only a fragment of its pathway.

1. Acetyl-CoA:D-glucosamine-1-phosphate N-acetyltransferase
   Acetyl-CoA + gam1p => CoA + 2-acetamido-2-deoxy-1-O-phosphonato-alpha-D-glucopyranose  (cytosol)

2. UDP-4-dehydro-6-deoxy-glucose 3,5-epimerase
   UDP-4-oxo-6-deoxy-D-glucose => UDP-4-keto-rhamnose  (cytosol)

3. UDP-L-rhamnose:NADP+ 4-oxidoreductase
   NADPH + H+ + UDP-4-keto-rhamnose => NADP + UDP-L-rhamnose  (cytosol)

4. N-Acetylneuraminate 9-phosphate pyruvate-lyase
   Phosphate + N-Acetylneuraminate 9-phosphate <=> H2O + Phosphoenolpyruvate + acmanap  (cytosol)

5. UDP-N-acetylmuramate:NADP+ oxidoreductase
   NADH + H+ + uaccg => NAD + uamr  (cytosol)